Purine metabolism in Arabidopsis thaliana
Subsystem of AraRoot (ssbio/AraRoot), a genome-scale metabolic model of Arabidopsis thaliana. It holds 139 reactions and 75 genes.
The model file names no subsystems; reactions are grouped by the subsystem or pathway that their identifiers have in BiGG, VMH, KEGG or MetaCyc, so a group may be only a fragment of its pathway.

1. ATP phosphohydrolase (protein-secreting)
   ATP + H2O -> ADP + Phosphate  (cytosol)
   Genes: AT1G14230 or AT1G14240 or AT1G14250 or AT2G02970 or APY1 or APY2 or AT5G66005

2. ATP phosphohydrolase (protein-secreting)
   3 ADP [mitochondrion] + 3 Phosphate [mitochondrion] + 14 H+ [compartment i] -> 3 ATP [mitochondrion] + 3 H2O [mitochondrion] + 14 H+ [mitochondrion]
   Genes: AT1G14230 or AT1G14240 or AT1G14250 or AT2G02970 or APY1 or APY2 or AT5G66005

3. ATP phosphohydrolase (protein-secreting)
   ATP [mitochondrion] + H2O [mitochondrion] + 2 H+ [cytosol] -> ADP [mitochondrion] + Phosphate [mitochondrion] + 2 H+ [mitochondrion]
   Genes: AT1G14230 or AT1G14240 or AT1G14250 or AT2G02970 or APY1 or APY2 or AT5G66005

4. ATP phosphohydrolase (protein-secreting)
   ATP + H2O -> ADP + Phosphate  (compartment p)
   Genes: AT1G14230 or AT1G14240 or AT1G14250 or AT2G02970 or APY1 or APY2 or AT5G66005

5. ATP pyrophosphate-lyase (cyclizing)
   ATP -> PPi + cAMP  (cytosol)
   Genes: AT2G11890

6. Adenosine 3',5'-phosphate 5'-nucleotidohydrolase
   H2O + cAMP <-> AMP  (cytosol)

7. ATP pyrophosphate-lyase (cyclizing)
   ATP -> PPi + cAMP  (mitochondrion)
   Genes: AT2G11890

8. Adenosine 3',5'-phosphate 5'-nucleotidohydrolase
   H2O + cAMP <-> AMP  (mitochondrion)

9. ATP pyrophosphate-lyase (cyclizing)
   ATP -> PPi + cAMP  (compartment x)
   Genes: AT2G11890

10. Adenosine 3',5'-phosphate 5'-nucleotidohydrolase
   H2O + cAMP <-> AMP  (compartment x)

11. ATP pyrophosphohydrolase
   H2O + ADP -> Phosphate + AMP  (cytosol)
   Genes: AT1G14230 or AT1G14240 or AT1G14250 or AT2G02970 or APY1 or APY2

12. ATP pyrophosphohydrolase
   H2O + ADP -> Phosphate + AMP  (mitochondrion)
   Genes: AT1G14230 or AT1G14240 or AT1G14250 or AT2G02970 or APY1 or APY2

13. ATP pyrophosphohydrolase
   H2O + ADP -> Phosphate + AMP  (compartment p)
   Genes: AT1G14230 or AT1G14240 or AT1G14250 or AT2G02970 or APY1 or APY2

14. ATP pyrophosphohydrolase
   H2O + ADP -> Phosphate + AMP  (compartment x)
   Genes: AT1G14230 or AT1G14240 or AT1G14250 or AT2G02970 or APY1 or APY2

15. R00124[R,m,GS1]
   ADP [cytosol] + ATP [mitochondrion] + Phosphate [mitochondrion] <-> ADP [mitochondrion] + ATP [cytosol] + Phosphate [cytosol]
   Genes: NDPK1 or NDPK3 or AT4G23900 or NDPK2

16. R00124[R,p,GS1]
   ADP [cytosol] + ATP [compartment p] + Phosphate [compartment p] <-> ADP [compartment p] + ATP [cytosol] + Phosphate [cytosol]
   Genes: NDPK1 or NDPK3 or AT4G23900 or NDPK2

17. ATP:AMP phosphotransferase
   AMP + ATP -> 2 ADP  (cytosol)
   Genes: ADK or AT2G39270 or AT3G01820 or AT5G35170 or AMK2 or AT5G50370 or AT5G6034 or ADK1

18. ATP:AMP phosphotransferase
   AMP + ATP -> 2 ADP  (mitochondrion)
   Genes: ADK or AT2G39270 or AT3G01820 or AT5G35170 or AMK2 or AT5G50370 or AT5G6034 or ADK1

19. ATP:AMP phosphotransferase
   AMP + ATP -> 2 ADP  (compartment p)
   Genes: ADK or AT2G39270 or AT3G01820 or AT5G35170 or AMK2 or AT5G50370 or AT5G6034 or ADK1

20. Urea amidohydrolase
   H2O + Urea -> 2 NH3 + CO2  (cytosol)
   Genes: URE

21. Urea amidohydrolase
   H2O + Urea -> 2 NH3 + CO2  (compartment p)
   Genes: URE

22. AMP aminohydrolase
   H2O + AMP -> NH3 + IMP  (cytosol)
   Genes: FAC1

23. Inosine 5'-monophosphate phosphohydrolase
   H2O + IMP -> Phosphate + Inosine  (cytosol)
   Genes: AT1G72880 or AT4G14930

24. IMP:pyrophosphate phosphoribosyltransferase
   PPi + IMP <-> PRPP + HYXN  (cytosol)
   Genes: HGPT

25. AMP:pyrophosphate phosphoribosyltransferase
   PRPP + Adenine -> PPi + AMP  (cytosol)
   Genes: APT1 or APT2 or APT4 or APT3 or APT5

26. GMP:pyrophosphate phosphoribosyltransferase
   PRPP + Guanine -> PPi + GMP  (cytosol)
   Genes: HGPT

27. ATP:(d)GMP phosphotransferase
   GMP + ATP <-> GDP + ADP  (cytosol)

28. Guanosine 5'-monophosphate phosphohydrolase
   H2O + GMP -> Phosphate + Guanosine  (cytosol)

29. Guanosine ribohydrolase
   H2O + Guanosine -> D-Ribose + Guanine  (cytosol)

30. Guanine aminohydrolase
   H2O + Guanine -> NH3 + XAN  (cytosol)

31. xanthine:NAD+ oxidoreductase
   H2O + NAD + XAN -> H+ + NADH + Urate  (cytosol)
   Genes: XDH1

32. Xanthine:oxygen oxidoreductase
   H2O2 + Urate -> H2O + O2 + XAN  (cytosol)
   Genes: XDH1

33. Xanthosine:orthophosphate ribosyltransferase
   Phosphate + Xanthosine <-> Ribose 1-phosphate + XAN  (cytosol)

34. Adenosine:orthophosphate ribosyltransferase
   Phosphate + Adenosine <-> Ribose 1-phosphate + Adenine  (cytosol)

35. Xanthine:NAD+ oxidoreductase
   H2O + NAD + HYXN -> H+ + NADH + XAN  (cytosol)
   Genes: XDH1

36. IMP:L-aspartate ligase (GDP-forming)
   Adenylosuccinate + GDP + Phosphate + 2 H+ <-> GTP + L-Aspartate + IMP  (cytosol)
   Genes: ADSS

37. 1-(5-Phosphoribosyl)-5-amino-4-carboxyimidazole:L-aspartate ligase
   SAICAR + ADP + Phosphate + 2 H+ <-> ATP + L-Aspartate + 5'-Phosphoribosyl-4-carboxy-5-aminoimidazole  (cytosol)
   Genes: PUR7

38. 1-(5-Phospho-D-ribosyl)-5-amino-4-imidazolecarboxylate carboxy-lyase
   CO2 + AIR <-> 5'-Phosphoribosyl-4-carboxy-5-aminoimidazole + 2 H+  (cytosol)
   Genes: AT2G37690

39. IMP 1,2-hydrolase (decyclizing)
   FAICAR <-> H2O + IMP  (cytosol)
   Genes: AT2G35040

40. Adenosine 5'-monophosphate phosphohydrolase
   H2O + AMP -> Phosphate + Adenosine  (cytosol)
   Genes: AT1G72880 or AT4G14930

41. Adenosine ribohydrolase
   H2O + Adenosine -> D-Ribose + Adenine  (cytosol)

42. Adenosine 5'-monophosphate phosphohydrolase
   H2O + AMP -> Phosphate + Adenosine  (compartment p)
   Genes: AT1G72880 or AT4G14930

43. ATP:adenosine 5'-phosphotransferase
   Adenosine + ATP -> AMP + ADP  (compartment p)
   Genes: ADK1 or ADK2

44. Adenosine ribohydrolase
   H2O + Adenosine -> D-Ribose + Adenine  (compartment p)

45. AMP:pyrophosphate phosphoribosyltransferase
   PRPP + Adenine -> PPi + AMP  (compartment p)
   Genes: APT1 or APT2 or APT4 or APT3 or APT5

46. Adenosine aminohydrolase
   H2O + Adenosine -> NH3 + Inosine  (compartment p)
   Genes: AT4G04880

47. inosine:orthophosphate ribosyltransferase
   Phosphate + Inosine -> Ribose 1-phosphate + HYXN  (compartment p)

48. IMP:pyrophosphate phosphoribosyltransferase
   PPi + IMP <-> PRPP + HYXN  (compartment p)
   Genes: HGPT

49. 5-Phosphoribosylamine:pyrophosphate phosphoribosyltransferase
   H2O + PRPP + L-Glutamine -> L-Glutamate + PPi + 5-Phosphoribosylamine  (compartment p)
   Genes: ASE1 or ASE2 or ASE3

50. 5-Phospho-D-ribosylamine:glycine ligase (ADP-forming)
   Glycine + 5-Phosphoribosylamine + ATP -> GAR + Phosphate + ADP  (compartment p)
   Genes: PUR2

51. 10-Formyltetrahydrofolate:5'-phosphoribosylglycinamide
   GAR + 10-Formyltetrahydrofolate -> N-Formyl-GAR + Tetrahydrofolate  (compartment p)
   Genes: AT1G31220

52. 5'-Phosphoribosylformylglycinamide:L-glutamine amido-ligase
   H2O + L-Glutamine + N-Formyl-GAR + ATP -> L-Glutamate + 5'-Phosphoribosylformylglycinamidine + Phosphate + ADP  (compartment p)
   Genes: PUR4

53. 2-(Formamido)-N1-(5-phosphoribosyl)acetamidine cyclo-ligase
   5'-Phosphoribosylformylglycinamidine + ATP -> AIR + Phosphate + ADP  (compartment p)
   Genes: PUR5

54. 1-(5-Phospho-D-ribosyl)-5-amino-4-imidazolecarboxylate carboxy-lyase
   CO2 + AIR -> 5'-Phosphoribosyl-4-carboxy-5-aminoimidazole  (compartment p)
   Genes: AT2G37690

55. 1-(5-Phosphoribosyl)-5-amino-4-carboxyimidazole:L-aspartate ligase
   L-Aspartate + 5'-Phosphoribosyl-4-carboxy-5-aminoimidazole + ATP -> SAICAR + Phosphate + ADP  (compartment p)
   Genes: PUR7

56. 1-(5'-Phosphoribosyl)-5-amino-4-(N-succinocarboxamide)-imidazole
   SAICAR -> AICAR + Fumarate  (compartment p)
   Genes: AT1G36280 or AT4G18440

57. 10-Formyltetrahydrofolate:5'-phosphoribosyl-5-amino-4-
   AICAR + 10-Formyltetrahydrofolate -> FAICAR + Tetrahydrofolate  (compartment p)
   Genes: AT2G35040

58. IMP 1,2-hydrolase (decyclizing)
   FAICAR -> H2O + IMP  (compartment p)
   Genes: AT2G35040

59. Inosine 5'-monophosphate phosphohydrolase
   H2O + IMP -> Phosphate + Inosine  (compartment p)
   Genes: AT1G72880 or AT4G14930

60. IMP:NAD+ oxidoreductase
   H2O + NAD + IMP -> H+ + NADH + XMP  (compartment p)
   Genes: AT1G16350 or AT1G79470

61. Xanthosine-5'-phosphate:ammonia ligase (AMP-forming)
   NH3 + XMP + ATP -> GMP + PPi + AMP  (compartment p)
   Genes: AT1G63660

62. Xanthosine-5'-phosphate:L-glutamine amido-ligase (AMP-forming)
   H2O + L-Glutamine + XMP + ATP -> L-Glutamate + GMP + PPi + AMP  (compartment p)
   Genes: AT1G63660

63. Xanthosine 5'-phosphate phosphohydrolase
   H2O + XMP -> Phosphate + Xanthosine  (compartment p)
   Genes: AT1G72880 or AT4G14930

64. Xanthosine ribohydrolase
   H2O + Xanthosine -> D-Ribose + XAN  (compartment p)

65. Xanthosine:orthophosphate ribosyltransferase
   Phosphate + Xanthosine <-> Ribose 1-phosphate + XAN  (compartment p)

66. IMP:L-aspartate ligase (GDP-forming)
   L-Aspartate + IMP + GTP -> Adenylosuccinate + Phosphate + GDP  (compartment p)
   Genes: ADSS

67. N6-(1,2-Dicarboxyethyl)AMP AMP-lyase
   Adenylosuccinate -> AMP + Fumarate  (compartment p)
   Genes: AT1G36280 or AT4G18440

68. 5-formaminoimidazole-4-carboxamide-1-beta-D-ribofuranosyl
   AICAR + ATP + Formate -> FAICAR + Phosphate + ADP  (compartment p)

69. Xanthine:NAD+ oxidoreductase
   H2O + NAD + HYXN -> H+ + NADH + XAN  (compartment p)
   Genes: XDH1

70. Adenosine 5'-monophosphate phosphohydrolase
   H2O + AMP -> Phosphate + Adenosine  (compartment x)
   Genes: AT1G72880 or AT4G14930

71. Adenosine aminohydrolase
   H2O + Adenosine -> NH3 + Inosine  (compartment x)
   Genes: AT4G04880

72. Inosine ribohydrolase
   H2O + Inosine -> D-Ribose + HYXN  (compartment x)

73. Xanthine:NAD+ oxidoreductase
   H2O + NAD + HYXN -> H+ + NADH + XAN  (compartment x)
   Genes: XDH1

74. xanthine:NAD+ oxidoreductase
   H2O + NAD + XAN -> H+ + NADH + Urate  (compartment x)
   Genes: XDH1

75. Urate:oxygen oxidoreductase
   H2O + O2 + Urate -> H2O2 + 5-Hydroxyisourate  (compartment x)
   Genes: AT2G26230

76. 5-Hydroxyisourate amidohydrolase
   H2O + 5-Hydroxyisourate -> 5-Hydroxy-2-oxo-4-ureido-2,5-dihydro-1H-imidazole-5-carboxylate  (compartment x)
   Genes: TTL

77. rxn04456
   5-Hydroxy-2-oxo-4-ureido-2,5-dihydro-1H-imidazole-5-carboxylate -> CO2 + (S)-(+)-allantoin  (compartment x)
   Genes: TTL

78. (S)(+)-Allantoin amidohydrolase
   H2O + (S)-(+)-allantoin -> Allantoate  (compartment x)
   Genes: ALN

79. Allantoate amidinohydrolase
   H2O + Allantoate -> Urea + Ureidoglycolate  (compartment x)

80. Urea amidohydrolase
   H2O + Urea -> 2 NH3 + CO2  (compartment x)
   Genes: URE

81. (-)-Ureidoglycolate urea-lyase
   Ureidoglycolate <-> Urea + Glyoxalate  (compartment x)

82. allantoate amidinohydrolase (decarboxylating)
   H2O + Allantoate -> CO2 + NH3 + Ureidoglycine  (compartment x)
   Genes: AAH

83. Ureidoglycine aminohydrolase
   H2O + Ureidoglycine -> NH3 + Ureidoglycolate  (compartment x)
   Genes: UGLYAH

84. Xanthine:oxygen oxidoreductase
   O2 + H2O + XAN -> H2O2 + Urate  (compartment x)
   Genes: XDH1

85. Xanthosine:orthophosphate ribosyltransferase
   Phosphate + Xanthosine <-> Ribose 1-phosphate + XAN  (compartment x)

86. Hypoxanthine:oxygen oxidoreductase
   H2O + O2 + HYXN -> H2O2 + XAN  (compartment x)
   Genes: XDH1

87. P1,P3-Bis(5'-adenosyl) triphosphate adenylohydrolase
   H2O + ApppA -> AMP + ADP  (cytosol)
   Genes: FHIT

88. P1,P3-Bis(5'-adenosyl) triphosphate adenylohydrolase
   H2O + ApppA -> AMP + ADP  (pm)
   Genes: FHIT

89. P1,P3-Bis(5'-adenosyl) triphosphate adenylohydrolase
   H2O + ApppA -> AMP + ADP  (compartment x)
   Genes: FHIT

90. GDP phosphohydrolase
   H2O + GDP -> Phosphate + GMP  (cytosol)

91. ATP:nucleoside-diphosphate phosphatransferase
   GDP + ATP -> GTP + ADP  (cytosol)
   Genes: NDPK1 or NDPK3 or AT4G23900 or NDPK2

92. ATP:nucleoside-diphosphate phosphatransferase
   GDP + ATP -> GTP + ADP  (compartment p)
   Genes: NDPK1 or NDPK3 or AT4G23900 or NDPK2

93. GTP phosphohydrolase (vesicle-releasing)
   H2O + GTP -> Phosphate + GDP  (cytosol)
   Genes: AT1G14230 or AT1G14240 or AT1G14250 or AT2G02970 or APY1 or APY2

94. GTP phosphohydrolase (vesicle-releasing)
   H2O + GTP -> Phosphate + GDP  (mitochondrion)
   Genes: AT1G14230 or AT1G14240 or AT1G14250 or AT2G02970 or APY1 or APY2

95. GTP phosphohydrolase (vesicle-releasing)
   H2O + GTP -> Phosphate + GDP  (compartment p)
   Genes: AT1G14230 or AT1G14240 or AT1G14250 or AT2G02970 or APY1 or APY2

96. GTP phosphohydrolase (vesicle-releasing)
   H2O + GTP -> Phosphate + GDP  (pm)
   Genes: AT1G14230 or AT1G14240 or AT1G14250 or AT2G02970 or APY1 or APY2

97. Guanosine 5'-triphosphate pyrophosphohydrolase
   H2O + GTP -> PPi + GMP  (cytosol)
   Genes: AT4G29680

98. Guanosine 5'-triphosphate pyrophosphohydrolase
   H2O + GTP -> PPi + GMP  (compartment p)
   Genes: AT4G29680

99. Guanosine 5'-triphosphate pyrophosphohydrolase
   H2O + GTP -> PPi + GMP  (pm)
   Genes: AT4G29680

100. Guanosine 5'-triphosphate pyrophosphohydrolase
   H2O + GTP -> PPi + GMP  (compartment x)
   Genes: AT4G29680

101. ATP:sulfate adenylyltransferase
   Sulfate + ATP <-> APS + PPi  (compartment p)
   Genes: APS2 or APS1 or APS3 or APS4

102. ATP:adenylylsulfate 3'-phosphotransferase
   APS + ATP -> 3-phosphoadenylylsulfate + ADP  (compartment p)
   Genes: APS2 or APK or APK3 or APS1 or APS3 or AKN2 or APS4 or APK4

103. ITP diphosphohydrolase
   H2O + ITP -> Phosphate + IDP  (cytosol)
   Genes: AT1G14230 or AT1G14240 or AT1G14250 or AT2G02970 or APY1 or APY2

104. ITP diphosphohydrolase
   H2O + ITP -> Phosphate + IDP  (mitochondrion)
   Genes: AT1G14230 or AT1G14240 or AT1G14250 or AT2G02970 or APY1 or APY2

105. IDP diphosphohydrolase
   H2O + IDP -> Phosphate + IMP  (mitochondrion)
   Genes: AT1G14230 or AT1G14240 or AT1G14250 or AT2G02970 or APY1 or APY2

106. Inosine 5'-triphosphate pyrophosphohydrolase
   H2O + ITP <-> PPi + IMP  (mitochondrion)
   Genes: AT4G13720

107. ADPribose ribophosphohydrolase
   H2O + ADPribose -> ribose-5-phosphate + AMP  (cytosol)
   Genes: NUDT6 or NUDX23 or NUDX14 or NUDT7 or AT4G24730 or NUDT10 or NUDT2

108. ADPribose ribophosphohydrolase
   H2O + ADPribose -> ribose-5-phosphate + AMP  (mitochondrion)
   Genes: NUDT6 or NUDX23 or NUDX14 or NUDT7 or AT4G24730 or NUDT10 or NUDT2

109. ADPribose ribophosphohydrolase
   H2O + ADPribose -> ribose-5-phosphate + AMP  (compartment x)
   Genes: NUDT6 or NUDX23 or NUDX14 or NUDT7 or AT4G24730 or NUDT10 or NUDT2

110. dATP:pyruvate O2-phosphotransferase
   Pyruvate + dATP <-> Phosphoenolpyruvate + dADP  (cytosol)

111. Xanthosine-5'-phosphate:ammonia ligase (AMP-forming)
   NH3 + XMP + ATP -> GMP + PPi + AMP  (mitochondrion)
   Genes: AT1G63660

112. Xanthosine-5'-phosphate:ammonia ligase (AMP-forming)
   NH3 + XMP + ATP -> GMP + PPi + AMP  (pm)
   Genes: AT1G63660

113. Xanthosine-5'-phosphate:ammonia ligase (AMP-forming)
   NH3 + XMP + ATP -> GMP + PPi + AMP  (compartment x)
   Genes: AT1G63660

114. ATP:AMP phosphotransferase
   dAMP + ATP <-> dADP + ADP  (compartment p)
   Genes: ADK or AT2G39270 or AT3G01820 or AT5G35170 or AMK2 or AT5G50370 or AAK6 or ADK1

115. ATP:nucleoside-diphosphate phosphatransferase
   dADP + ATP -> dATP + ADP  (compartment p)
   Genes: NDPK1 or NDPK3 or AT4G23900 or NDPK2

116. 2'-Deoxyguanosine 5'-triphosphate pyrophosphohydrolase
   H2O + dGTP -> PPi + dGMP  (compartment x)

117. ATP:nucleoside-diphosphate phosphatransferase
   dGDP + ATP <-> dGTP + ADP  (compartment p)
   Genes: NDPK2

118. dATP:pyruvate O2-phosphotransferase
   Pyruvate + dGTP -> Phosphoenolpyruvate + dGDP  (cytosol)

119. 2'-Deoxyguanosine 5'-monophosphate phosphohydrolase
   H2O + dGMP <-> Phosphate + Deoxyguanosine  (cytosol)
   Genes: AT1G26160 or AT1G72880 or AT2G23820 or AT4G14930

120. 2'-Deoxyguanosine 5'-monophosphate phosphohydrolase
   H2O + dGMP <-> Phosphate + Deoxyguanosine  (mitochondrion)
   Genes: AT1G26160 or AT1G72880 or AT2G23820 or AT4G14930

121. Ribonucleotide reductase: ADP
   ADP + trdrd -> H2O + trdox + dADP  (cytosol)

122. 2'-Deoxyadenosine 5'-monophosphate phosphohydrolase
   H2O + dAMP <-> Phosphate + Deoxyadenosine  (compartment p)
   Genes: AT1G26160 or AT1G72880 or AT2G23820 or AT4G14930

123. 2'-Deoxyadenosine 5'-monophosphate phosphohydrolase
   H2O + dAMP <-> Phosphate + Deoxyadenosine  (pm)
   Genes: AT1G26160 or AT1G72880 or AT2G23820 or AT4G14930

124. Xanthosine:orthophosphate ribosyltransferase
   Phosphate + Xanthosine <-> Ribose 1-phosphate + XAN  (pm)

125. 5-Phospho-D-ribosylamine:glycine ligase (ADP-forming)
   Glycine + 5-Phosphoribosylamine + ATP -> GAR + Phosphate + ADP  (mitochondrion)
   Genes: PUR2

126. 1-(5'-Phosphoribosyl)-5-amino-4-(N-succinocarboxamide)-imidazole
   SAICAR -> AICAR + Fumarate  (mitochondrion)
   Genes: AT1G36280 or AT4G18440

127. rxn03235
   CO2 + Aminoimidazole -> 5-Amino-4-imidazole carboxylate  (mitochondrion)

128. rxn03235
   CO2 + Aminoimidazole -> 5-Amino-4-imidazole carboxylate  (compartment p)

129. rxn03235
   CO2 + Aminoimidazole -> 5-Amino-4-imidazole carboxylate  (compartment x)

130. Xanthosine-5'-phosphate:L-glutamine amido-ligase (AMP-forming)
   XMP + H2O + ATP + L-Glutamine -> AMP + GMP + PPi + L-Glutamate  (cytosol)
   Genes: AT1G63660

131. Urate:oxygen oxidoreductase
   5-Hydroxyisourate + H2O2 -> H2O + O2 + Urate  (cytosol)
   Genes: AT2G26230

132. Deoxyadenosine aminohydrolase
   Deoxyinosine + NH3 <-> Deoxyadenosine + H2O  (cytosol)
   Genes: AT4G04880

133. 5-Phospho-D-ribosylamine:glycine ligase (ADP-forming)
   GAR + ADP + Phosphate + 2 H+ -> 5-Phosphoribosylamine + ATP + Glycine  (cytosol)
   Genes: PUR2

134. 5'-Phosphoribosylformylglycinamide:L-glutamine amido-ligase
   N-Formyl-GAR + H2O + ATP + L-Glutamine -> 5'-Phosphoribosylformylglycinamidine + ADP + Phosphate + L-Glutamate  (cytosol)
   Genes: PUR4

135. 10-Formyltetrahydrofolate:5'-phosphoribosyl-5-amino-4-
   10-Formyltetrahydrofolate + AICAR -> FAICAR + Tetrahydrofolate  (cytosol)
   Genes: AT2G35040

136. GTP pyrophosphate-lyase (cyclizing)
   GTP -> cGMP + PPi  (cytosol)
   Genes: AT2G11890

137. (S)(+)-Allantoin amidohydrolase
   (S)-(+)-allantoin + H2O -> Allantoate  (cytosol)
   Genes: ALN

138. ITP diphosphohydrolase
   H2O + ITP -> Phosphate + IDP  (compartment p)
   Genes: AT1G14230 or AT1G14240 or AT1G14250 or AT2G02970 or APY1 or APY2

139. ATP:nucleoside-diphosphate phosphatransferase
   IDP + ATP <-> ITP + ADP  (compartment p)
   Genes: NDPK1 or NDPK3 or AT4G23900 or NDPK2

Genes: AT1G14230, AT1G14240, AT1G14250, AT2G02970, APY1, APY2, AT5G66005, AT2G11890, NDPK1, NDPK3, AT4G23900, NDPK2, ADK, AT2G39270, AT3G01820, AT5G35170, AMK2, AT5G50370, AT5G6034, ADK1, URE, FAC1, AT1G72880, AT4G14930, ADK2, FHIT, APT1, APT2, APT4, APT3, APT5, AT4G29680, APS2, APK, APK3, APS1, APS3, AKN2, APS4, APK4, AT4G13720, NUDT6, NUDX23, NUDX14, NUDT7, AT4G24730, NUDT10, NUDT2, ASE1, ASE2, ASE3, AT1G36280, AT4G18440, AT2G35040, AT1G16350, AT1G79470, HGPT, ADSS, AT1G63660, AAK6, AT4G04880, XDH1, AT1G26160, AT2G23820, AT2G26230, AAH, ALN, PUR2, PUR5, AT2G37690, AT1G31220, PUR4, PUR7, UGLYAH, TTL